One subsystem of Pseudomonas_fluorescens_SBW25_SEED_model (auz107/DS_Lab), a genome-scale metabolic model of Pseudomonas fluorescens: 8 reactions and 10 genes.
The model file names no subsystems; reactions are grouped by the subsystem or pathway that their identifiers have in BiGG, VMH, KEGG or MetaCyc, so a group may be only a fragment of its pathway.

1. rxn04674, EC 2.1.1.-
   S-Adenosyl-L-methionine + Demethylphylloquinone → S-Adenosyl-homocysteine + H+ + Vitamin K1  (cytosol)
   Genes: kb|g.392.peg.5836

2. L-Tyrosine:2-oxoglutarate aminotransferase, EC 2.6.1.5
   2-Oxoglutarate + L-Tyrosine ⇌ L-Glutamate + p-hydroxyphenylpyruvate  (cytosol)
   Genes: kb|g.392.peg.772 and kb|g.392.peg.628

3. rxn03397_c0, EC 2.1.1.-
   S-Adenosyl-L-methionine + 2-Octaprenyl-6-methoxy-1,4-benzoquinone → S-Adenosyl-homocysteine + H+ + 2-Octaprenyl-3-methyl-6-methoxy-1,4-benzoquinone  (cytosol)
   Genes: kb|g.392.peg.5836

4. 2-Octaprenyl-3-methyl-6-methoxy-1,4-benzoquinone ,NADPH2:oxygen, EC 1.14.13.-
   NADPH + 2-Octaprenyl-3-methyl-6-methoxy-1,4-benzoquinone + O2 → H2O + NADP + 2-Octaprenyl-3-methyl-5-hydroxy-6-methoxy-1,4-benzoquinone  (cytosol)
   Genes: kb|g.392.peg.5545 or kb|g.392.peg.5087

5. chorismate pyruvate-lyase (4-hydroxybenzoate-forming), EC 4.1.3.40
   Chorismate → Pyruvate + 4-Hydroxybenzoate  (cytosol)
   Genes: kb|g.392.peg.5939

6. Hydroxybenzoate octaprenyltransferase, EC 2.5.1.-
   Farnesylfarnesylgeraniol + 4-Hydroxybenzoate → PPi + 3-Octaprenyl-4-hydroxybenzoate  (cytosol)
   Genes: kb|g.392.peg.5109

7. Octaprenyl-hydroxybenzoate decarboxylase, EC 4.1.1.-
   H+ + 3-Octaprenyl-4-hydroxybenzoate → 2-Octaprenylphenol + CO2  (cytosol)
   Genes: kb|g.392.peg.5761 or kb|g.392.peg.5280

8. rxn03394, EC 1.14.13.-
   2-Octaprenylphenol + NADPH + H+ + O2 → H2O + NADP + 2-Octaprenyl-6-hydroxyphenol  (cytosol)
   Genes: kb|g.392.peg.5767

Genes: kb|g.392.peg.5545, kb|g.392.peg.5087, kb|g.392.peg.5836, kb|g.392.peg.772, kb|g.392.peg.628, kb|g.392.peg.5939, kb|g.392.peg.5761, kb|g.392.peg.5280, kb|g.392.peg.5767, kb|g.392.peg.5109

Subsystem: Ubiquinone and other terpenoid-quinone biosynthesis